A KEGG organism pathway
Organism: Streptomyces sp. SirexAA-E (Prokaryotes > Bacteria > Actinomycetota > Streptomyces)
The steps and any description are KEGG's general ones. This genome's genes are matched to them by orthology.
Only part of this genome's gene assignments is listed here.

Reaction sequence 1 (genes listed for only part of it):
Step 1: Acetyl-CoA <=> Malonyl-CoA. ATP + Acetyl-CoA + HCO3- <=> ADP + Orthophosphate + Malonyl-CoA (R00742, EC 6.4.1.2). Catalysed by acetyl-CoA/propionyl-CoA/long-chain acyl-CoA carboxylase, biotin carboxylase, biotin carboxyl carrier protein: SACTE_4181, SACTE_6342.
Step 2: Malonyl-CoA => Malonyl-[acyl-carrier protein]. Malonyl-CoA + Acyl-carrier protein <=> CoA + Malonyl-[acyl-carrier protein] (R01626, EC 2.3.1.39). Catalysed by [acyl-carrier-protein] S-malonyltransferase: SACTE_1886, SACTE_5569.
Step 3: From the substrate of step 1: Acetyl-CoA => Acetyl-[acyl-carrier protein]. Reaction R01624.
Step 4: Acetyl-[acyl-carrier protein] + Malonyl-[acyl-carrier protein] => Acetoacetyl-[acp]. Acetyl-[acyl-carrier protein] + Malonyl-[acyl-carrier protein] <=> Acetoacetyl-[acp] + CO2 + Acyl-carrier protein (R04355, EC 2.3.1.179). Catalysed by 3-oxoacyl-[acyl-carrier-protein] synthase II: SACTE_1889, SACTE_5280, SACTE_5421.
* Alternative to steps 3-4: Acetyl-CoA + Malonyl-[acyl-carrier protein] => Acetoacetyl-[acp]. Acetyl-CoA + Malonyl-[acyl-carrier protein] <=> Acetoacetyl-[acp] + CoA + CO2 (R10707, EC 2.3.1.180). Catalysed by 3-oxoacyl-[acyl-carrier-protein] synthase III: SACTE_0573, SACTE_1887, SACTE_2176, SACTE_5204, SACTE_5736, SACTE_6540.

Further reactions:
* Acetoacetyl-[acp] <=> (3R)-3-Hydroxybutanoyl-[acyl-carrier protein]. (3R)-3-Hydroxybutanoyl-[acyl-carrier protein] + NADP+ <=> Acetoacetyl-[acp] + NADPH + H+ (R04533, EC 1.1.1.100). Catalysed by 3-oxoacyl-[acyl-carrier protein] reductase: SACTE_0720, SACTE_1240, SACTE_1258, SACTE_1732, SACTE_2707, SACTE_3781, SACTE_5067, SACTE_5191, SACTE_5483, SACTE_6155.
* But-2-enoyl-[acyl-carrier protein] <=> Butyryl-[acp]. Butyryl-[acp] + NAD+ <=> But-2-enoyl-[acyl-carrier protein] + NADH + H+ (R04429, EC 1.3.1.9). Catalysed by enoyl-[acyl-carrier protein] reductase / trans-2-enoyl-CoA reductase (NAD+): SACTE_5211, SACTE_5399.
* Butyryl-[acp] + Malonyl-[acyl-carrier protein] => 3-Oxohexanoyl-[acp]. Butyryl-[acp] + Malonyl-[acyl-carrier protein] <=> 3-Oxohexanoyl-[acp] + CO2 + Acyl-carrier protein (R04952, EC 2.3.1.179). Catalysed by 3-oxoacyl-[acyl-carrier-protein] synthase II: SACTE_1889, SACTE_5280, SACTE_5421.
* 3-Oxohexanoyl-[acp] <=> (3R)-3-Hydroxyhexanoyl-[acyl-carrier protein]. (3R)-3-Hydroxyhexanoyl-[acyl-carrier protein] + NADP+ <=> 3-Oxohexanoyl-[acp] + NADPH + H+ (R04953, EC 1.1.1.100). Catalysed by 3-oxoacyl-[acyl-carrier protein] reductase: SACTE_0720, SACTE_1240, SACTE_1258, SACTE_1732, SACTE_2707, SACTE_3781, SACTE_5067, SACTE_5191, SACTE_5483, SACTE_6155.
* trans-Hex-2-enoyl-[acp] <=> Hexanoyl-[acp]. Hexanoyl-[acp] + NAD+ <=> trans-Hex-2-enoyl-[acp] + NADH + H+ (R04955, EC 1.3.1.9). Catalysed by enoyl-[acyl-carrier protein] reductase / trans-2-enoyl-CoA reductase (NAD+): SACTE_5211, SACTE_5399.
* Hexanoyl-[acp] + Malonyl-[acyl-carrier protein] => 3-Oxooctanoyl-[acp]. Hexanoyl-[acp] + Malonyl-[acyl-carrier protein] <=> 3-Oxooctanoyl-[acp] + CO2 + Acyl-carrier protein (R04957, EC 2.3.1.179). Catalysed by 3-oxoacyl-[acyl-carrier-protein] synthase II: SACTE_1889, SACTE_5280, SACTE_5421.
* 3-Oxooctanoyl-[acp] <=> (3R)-3-Hydroxyoctanoyl-[acyl-carrier protein]. (3R)-3-Hydroxyoctanoyl-[acyl-carrier protein] + NADP+ <=> 3-Oxooctanoyl-[acp] + NADPH + H+ (R04536, EC 1.1.1.100). Catalysed by 3-oxoacyl-[acyl-carrier protein] reductase: SACTE_0720, SACTE_1240, SACTE_1258, SACTE_1732, SACTE_2707, SACTE_3781, SACTE_5067, SACTE_5191, SACTE_5483, SACTE_6155.
* trans-Oct-2-enoyl-[acp] <=> Octanoyl-[acp]. Octanoyl-[acp] + NAD+ <=> trans-Oct-2-enoyl-[acp] + NADH + H+ (R04958, EC 1.3.1.9). Catalysed by enoyl-[acyl-carrier protein] reductase / trans-2-enoyl-CoA reductase (NAD+): SACTE_5211, SACTE_5399.
* Octanoyl-[acp] + Malonyl-[acyl-carrier protein] => 3-Oxodecanoyl-[acp]. Octanoyl-[acp] + Malonyl-[acyl-carrier protein] <=> 3-Oxodecanoyl-[acp] + CO2 + Acyl-carrier protein (R04960, EC 2.3.1.179). Catalysed by 3-oxoacyl-[acyl-carrier-protein] synthase II: SACTE_1889, SACTE_5280, SACTE_5421.
* 3-Oxodecanoyl-[acp] <=> (3R)-3-Hydroxydecanoyl-[acyl-carrier protein]. (3R)-3-Hydroxydecanoyl-[acyl-carrier protein] + NADP+ <=> 3-Oxodecanoyl-[acp] + NADPH (R04534, EC 1.1.1.100). Catalysed by 3-oxoacyl-[acyl-carrier protein] reductase: SACTE_0720, SACTE_1240, SACTE_1258, SACTE_1732, SACTE_2707, SACTE_3781, SACTE_5067, SACTE_5191, SACTE_5483, SACTE_6155.
* trans-Dec-2-enoyl-[acp] <=> Decanoyl-[acp]. Decanoyl-[acp] + NAD+ <=> trans-Dec-2-enoyl-[acp] + NADH + H+ (R04961, EC 1.3.1.9). Catalysed by enoyl-[acyl-carrier protein] reductase / trans-2-enoyl-CoA reductase (NAD+): SACTE_5211, SACTE_5399.
* Decanoyl-[acp] + Malonyl-[acyl-carrier protein] => 3-Oxododecanoyl-[acp]. Decanoyl-[acp] + Malonyl-[acyl-carrier protein] <=> 3-Oxododecanoyl-[acp] + CO2 + Acyl-carrier protein (R04963, EC 2.3.1.179). Catalysed by 3-oxoacyl-[acyl-carrier-protein] synthase II: SACTE_1889, SACTE_5280, SACTE_5421.
* 3-Oxododecanoyl-[acp] <=> (3R)-3-Hydroxydodecanoyl-[acyl-carrier protein]. (3R)-3-Hydroxydodecanoyl-[acyl-carrier protein] + NADP+ <=> 3-Oxododecanoyl-[acp] + NADPH + H+ (R04964, EC 1.1.1.100). Catalysed by 3-oxoacyl-[acyl-carrier protein] reductase: SACTE_0720, SACTE_1240, SACTE_1258, SACTE_1732, SACTE_2707, SACTE_3781, SACTE_5067, SACTE_5191, SACTE_5483, SACTE_6155.
* trans-Dodec-2-enoyl-[acp] <=> Dodecanoyl-[acyl-carrier protein]. Dodecanoyl-[acyl-carrier protein] + NAD+ <=> trans-Dodec-2-enoyl-[acp] + NADH + H+ (R04724, EC 1.3.1.9). Catalysed by enoyl-[acyl-carrier protein] reductase / trans-2-enoyl-CoA reductase (NAD+): SACTE_5211, SACTE_5399.
* Dodecanoyl-[acyl-carrier protein] + Malonyl-[acyl-carrier protein] => 3-Oxotetradecanoyl-[acp]. Dodecanoyl-[acyl-carrier protein] + Malonyl-[acyl-carrier protein] <=> 3-Oxotetradecanoyl-[acp] + CO2 + Acyl-carrier protein (R04726, EC 2.3.1.179). Catalysed by 3-oxoacyl-[acyl-carrier-protein] synthase II: SACTE_1889, SACTE_5280, SACTE_5421.
* 3-Oxotetradecanoyl-[acp] <=> (3R)-3-Hydroxytetradecanoyl-[acyl-carrier protein]. (3R)-3-Hydroxytetradecanoyl-[acyl-carrier protein] + NADP+ <=> 3-Oxotetradecanoyl-[acp] + NADPH + H+ (R04566, EC 1.1.1.100). Catalysed by 3-oxoacyl-[acyl-carrier protein] reductase: SACTE_0720, SACTE_1240, SACTE_1258, SACTE_1732, SACTE_2707, SACTE_3781, SACTE_5067, SACTE_5191, SACTE_5483, SACTE_6155.
* trans-Tetradec-2-enoyl-[acp] <=> Tetradecanoyl-[acp]. Tetradecanoyl-[acp] + NAD+ <=> trans-Tetradec-2-enoyl-[acp] + NADH + H+ (R04966, EC 1.3.1.9). Catalysed by enoyl-[acyl-carrier protein] reductase / trans-2-enoyl-CoA reductase (NAD+): SACTE_5211, SACTE_5399.
* Tetradecanoyl-[acp] + Malonyl-[acyl-carrier protein] => 3-Oxohexadecanoyl-[acp]. Tetradecanoyl-[acp] + Malonyl-[acyl-carrier protein] <=> 3-Oxohexadecanoyl-[acp] + CO2 + Acyl-carrier protein (R04968, EC 2.3.1.179). Catalysed by 3-oxoacyl-[acyl-carrier-protein] synthase II: SACTE_1889, SACTE_5280, SACTE_5421.
* 3-Oxohexadecanoyl-[acp] <=> (3R)-3-Hydroxypalmitoyl-[acyl-carrier protein]. (3R)-3-Hydroxypalmitoyl-[acyl-carrier protein] + NADP+ <=> 3-Oxohexadecanoyl-[acp] + NADPH + H+ (R04543, EC 1.1.1.100). Catalysed by 3-oxoacyl-[acyl-carrier protein] reductase: SACTE_0720, SACTE_1240, SACTE_1258, SACTE_1732, SACTE_2707, SACTE_3781, SACTE_5067, SACTE_5191, SACTE_5483, SACTE_6155.
* trans-Hexadec-2-enoyl-[acp] <=> Hexadecanoyl-[acp]. Hexadecanoyl-[acp] + NAD+ <=> trans-Hexadec-2-enoyl-[acp] + NADH + H+ (R04969, EC 1.3.1.9). Catalysed by enoyl-[acyl-carrier protein] reductase / trans-2-enoyl-CoA reductase (NAD+): SACTE_5211, SACTE_5399.
* Hexadecanoic acid => Palmitoyl-CoA. ATP + Hexadecanoic acid + CoA <=> AMP + Palmitoyl-CoA + Diphosphate (R01280, EC 6.2.1.3). Catalysed by long-chain-fatty-acid---CoA ligase: SACTE_1133, SACTE_1562, SACTE_1972, SACTE_2705, SACTE_5733.
* Acyl-[acyl-carrier protein] + Malonyl-[acyl-carrier protein] => 3-Oxoacyl-[acyl-carrier protein]. Acyl-[acyl-carrier protein] + Malonyl-[acyl-carrier protein] <=> 3-Oxoacyl-[acyl-carrier protein] + CO2 + Acyl-carrier protein (R02768, EC 2.3.1.179). Catalysed by 3-oxoacyl-[acyl-carrier-protein] synthase II: SACTE_1889, SACTE_5280, SACTE_5421.
* 3-Oxoacyl-[acyl-carrier protein] <=> (3R)-3-Hydroxyacyl-[acyl-carrier protein]. (3R)-3-Hydroxyacyl-[acyl-carrier protein] + NADP+ <=> 3-Oxoacyl-[acyl-carrier protein] + NADPH + H+ (R02767, EC 1.1.1.100). Catalysed by 3-oxoacyl-[acyl-carrier protein] reductase: SACTE_0720, SACTE_1240, SACTE_1258, SACTE_1732, SACTE_2707, SACTE_3781, SACTE_5067, SACTE_5191, SACTE_5483, SACTE_6155.
* trans-2,3-Dehydroacyl-[acyl-carrier protein] <=> Acyl-[acyl-carrier protein]. Acyl-[acyl-carrier protein] + NAD+ <=> trans-2,3-Dehydroacyl-[acyl-carrier protein] + NADH + H+ (R01403, EC 1.3.1.9). Catalysed by enoyl-[acyl-carrier protein] reductase / trans-2-enoyl-CoA reductase (NAD+): SACTE_5211, SACTE_5399.
* Hexadecanoyl-[acp] + Malonyl-[acyl-carrier protein] => 3-Oxostearoyl-[acp]. Hexadecanoyl-[acp] + Malonyl-[acyl-carrier protein] <=> 3-Oxostearoyl-[acp] + Acyl-carrier protein + CO2 (R07762, EC 2.3.1.179). Catalysed by 3-oxoacyl-[acyl-carrier-protein] synthase II: SACTE_1889, SACTE_5280, SACTE_5421.
* 3-Oxostearoyl-[acp] <=> (3R)-3-Hydroxyoctadecanoyl-[acyl-carrier protein]. 3-Oxostearoyl-[acp] + NADPH + H+ <=> (3R)-3-Hydroxyoctadecanoyl-[acyl-carrier protein] + NADP+ (R07763, EC 1.1.1.100). Catalysed by 3-oxoacyl-[acyl-carrier protein] reductase: SACTE_0720, SACTE_1240, SACTE_1258, SACTE_1732, SACTE_2707, SACTE_3781, SACTE_5067, SACTE_5191, SACTE_5483, SACTE_6155.
* Octadecanoyl-[acyl-carrier protein] => Oleoyl-[acyl-carrier protein]. Octadecanoyl-[acyl-carrier protein] + 2 Reduced ferredoxin + Oxygen + 2 H+ <=> Oleoyl-[acyl-carrier protein] + 2 Oxidized ferredoxin + 2 H2O (R03370, EC 1.14.19.2). Catalysed by acyl-[acyl-carrier protein] desaturase: SACTE_5279, SACTE_5887.
* Hexadecanoyl-[acp] => Hexadecenoyl-[acyl-carrier protein]. Hexadecanoyl-[acp] + 2 Reduced ferredoxin + Oxygen + 2 H+ <=> Hexadecenoyl-[acyl-carrier protein] + 2 Oxidized ferredoxin + 2 H2O (R08161, EC 1.14.19.2). Catalysed by acyl-[acyl-carrier protein] desaturase: SACTE_5279, SACTE_5887.
* Long-chain fatty acid => Long-chain acyl-CoA. ATP + Long-chain fatty acid + CoA <=> AMP + Diphosphate + Long-chain acyl-CoA (R00390, EC 6.2.1.3). Catalysed by long-chain-fatty-acid---CoA ligase: SACTE_1133, SACTE_1562, SACTE_1972, SACTE_2705, SACTE_5733.

Name of this pathway: Fatty acid biosynthesis - Streptomyces sp. SirexAA-E
KEGG pathway ssx00061
Class: Metabolism > Lipid metabolism

Modules complete in this genome:
* beta-Oxidation, acyl-CoA synthesis (M00086)
